One subsystem of B_wexlerae (DriesClose/Validation-PaRMMoSaHN), a genome-scale metabolic model of an organism or community that the file does not name: 57 reactions and 2 genes.

1. 2,5-dioxopentanoate:NADP+ 5-oxidoreductase, EC 1.2.1.3, 1.1.1.70
   H2O + NADP + 2,5-Dioxopentanoate ⇌ 2 H+ + 2-Oxoglutarate + NADPH  (cytosol)
   Genes: KMAKEL_18435
   KEGG R00264; MetaNetX MNXR106443

2. Acetaldehyde:NAD+ oxidoreductase, EC 1.2.1.3, 1.1.1.70
   H2O + NAD + Acetaldehyde → 2 H+ + NADH + Acetate  (cytosol)
   Genes: KMAKEL_18435
   KEGG R00710; MetaNetX MNXR95749

3. 3-aminopropanal:NAD+ oxidoreductase, EC 1.2.1.3, 1.1.1.70
   2 H+ + NADH + beta-Alanine ⇌ H2O + NAD + 3-Aminopropanal  (cytosol)
   Genes: KMAKEL_18435
   KEGG R00904; MetaNetX MNXR95748

4. Butanoate:CoA ligase (AMP-forming), EC 6.2.1.2, 6.2.1.3
   ATP + CoA + Butyrate → PPi + H+ + AMP + Butyryl-CoA  (cytosol)
   Genes: KMAKEL_13825
   KEGG R01176; MetaNetX MNXR106852

5. Palmitate:CoA ligase (AMP-forming), EC 6.2.1.2, 6.2.1.3
   ATP + CoA + Palmitate → PPi + H+ + AMP + Palmitoyl-CoA  (cytosol)
   Genes: KMAKEL_13825
   KEGG R01280; MetaNetX MNXR99153

6. D-Glyceraldehyde:NAD+ oxidoreductase, EC 1.2.1.3, 1.1.1.70
   H2O + NAD + D-Glyceraldehyde → 2 H+ + NADH + Glycerate  (cytosol)
   Genes: KMAKEL_18435
   KEGG R01752; MetaNetX MNXR100310

7. 4-Aminobutyraldehyde:NAD+ oxidoreductase, EC 1.2.1.3, 1.1.1.70
   H2O + NADP + 4-Aminobutanal → 2 H+ + NADPH + GABA  (cytosol)
   Genes: KMAKEL_18435
   KEGG R01986; MetaNetX MNXR94991

8. 4-aminobutanal:NAD+ 1-oxidoreductase, EC 1.2.1.3, 1.1.1.70
   H2O + NAD + 4-Aminobutanal → 2 H+ + NADH + GABA  (cytosol)
   Genes: KMAKEL_18435
   KEGG R02549; MetaNetX MNXR95191

9. Indole-3-acetaldehyde:NAD+ oxidoreductase, EC 1.2.1.3, 1.1.1.70
   H2O + NAD + Indoleacetaldehyde ⇌ 2 H+ + NADH + Indoleacetate  (cytosol)
   Genes: KMAKEL_18435
   KEGG R02678; MetaNetX MNXR95744

10. 2-Propyn-1-al:NAD+ oxidoreductase, EC 1.2.1.3, 1.1.1.70
   H2O + NAD + 2-Propyn-1-al ⇌ 2 H+ + NADH + Propynoate  (cytosol)
   Genes: KMAKEL_18435
   KEGG R02940; MetaNetX MNXR107839

11. D-Glucuronolactone:NAD+ oxidoreductase, EC 1.2.1.3, 1.1.1.70
   2 H2O + NAD + Glucurone → 3 H+ + NADH + D-Glucarate  (cytosol)
   Genes: KMAKEL_18435
   KEGG R02957; MetaNetX MNXR95753

12. 4-Trimethylammoniobutanal:NAD+ 1-oxidoreductase, EC 1.2.1.3, 1.1.1.70
   H2O + NAD + 4-Trimethylammoniobutanal ⇌ 2 H+ + NADH + gamma-butyrobetaine  (cytosol)
   Genes: KMAKEL_18435
   KEGG R03283; MetaNetX MNXR108074

13. 3,4-Dihydroxyphenylacetaldehyde:NAD+ oxidoreductase, EC 1.2.1.3, 1.1.1.70
   H2O + NAD + Protocatechuatealdehyde ⇌ 2 H+ + NADH + Homoprotocatechuate  (cytosol)
   Genes: KMAKEL_18435
   KEGG R03300; MetaNetX MNXR94831

14. (S)-Methylmalonate semialdehyde:NAD+ oxidoreductase, EC 1.2.1.3, 1.1.1.70
   H2O + NAD + 3-Oxo-2-methylpropanoate ⇌ 2 H+ + NADH + Methylmalonate  (cytosol)
   Genes: KMAKEL_18435

15. Imidazole acetaldehyde:NAD+ oxidoreductase, EC 1.2.1.3, 1.1.1.70
   H2O + NAD + Imidazole acetaldehyde ⇌ 2 H+ + NADH + 4-Imidazoleacetate  (cytosol)
   Genes: KMAKEL_18435
   KEGG R04065; MetaNetX MNXR95745

16. 3alpha,7alpha-Dihydroxy-5beta-cholestan-26-al:NAD+ oxidoreductase, EC 1.2.1.3, 1.1.1.70
   H2O + NAD + 3alpha,7alpha-Dihydroxy-5beta-cholestan-26-al ⇌ 2 H+ + NADH + 3alpha,7alpha-Dihydroxy-5beta-cholestanate  (cytosol)
   Genes: KMAKEL_18435
   KEGG R04506; MetaNetX MNXR108934

17. 3,4-Dihydroxymandelaldehyde:NAD+ oxidoreductase, EC 1.2.1.3, 1.1.1.70
   H2O + NAD + 3,4-Dihydroxymandelaldehyde ⇌ 2 H+ + NADH + Dihydroxymandelic acid  (cytosol)
   Genes: KMAKEL_18435
   KEGG R04882; MetaNetX MNXR109188

18. 3-Methoxy-4-hydroxyphenylglycolaldehyde:NAD+ oxidoreductase, EC 1.2.1.3, 1.1.1.70
   H2O + NAD + 3-Methoxy-4-hydroxyphenylglycolaldehyde ⇌ 2 H+ + NADH + Vanillylmandelic acid  (cytosol)
   Genes: KMAKEL_18435
   KEGG R04891; MetaNetX MNXR109196

19. 5-Hydroxyindoleacetaldehyde:NAD+ oxidoreductase, EC 1.2.1.3, 1.1.1.70
   H2O + NAD + 5-Hydroxyindoleacetaldehyde ⇌ 2 H+ + NADH + 5-Hydroxyindoleacetate  (cytosol)
   Genes: KMAKEL_18435
   KEGG R04903; MetaNetX MNXR109205

20. N4-Acetylaminobutanal:NAD+ oxidoreductase, EC 1.2.1.3, 1.1.1.70
   H2O + NAD + N4-Acetylaminobutanal ⇌ 2 H+ + NADH + 4-Acetamidobutanoate  (cytosol)
   Genes: KMAKEL_18435
   KEGG R05050; MetaNetX MNXR101805

21. Chloroacetaldehyde:NAD+ oxidoreductase, EC 1.2.1.3, 1.1.1.70
   H2O + NAD + 2-Chloroethanal ⇌ 2 H+ + NADH + Chloroacetic acid  (cytosol)
   Genes: KMAKEL_18435
   KEGG R05286; MetaNetX MNXR109457

22. Aldehyde:NAD+ oxidoreductase, EC 1.2.1.3, 1.1.1.70
   H2O + NAD + Perillaldehyde ⇌ 2 H+ + NADH + Perillic acid  (cytosol)
   Genes: KMAKEL_18435
   KEGG R06366; MetaNetX MNXR110183

23. FACOAL140(ISO), EC 6.2.1.2, 6.2.1.3
   ATP + CoA + fa1 → PPi + AMP + fa1coa  (cytosol)
   Genes: KMAKEL_13825

24. FACOAL150(anteiso), EC 6.2.1.2, 6.2.1.3
   ATP + CoA + fa4 → PPi + AMP + fa4coa  (cytosol)
   Genes: KMAKEL_13825

25. FACOAL150(ISO), EC 6.2.1.2, 6.2.1.3
   ATP + CoA + fa3 → PPi + AMP + fa3coa  (cytosol)
   Genes: KMAKEL_13825

26. FACOAL160(ISO), EC 6.2.1.2, 6.2.1.3
   ATP + CoA + fa6 → PPi + AMP + fa6coa  (cytosol)
   Genes: KMAKEL_13825

27. FACOAL170(anteiso), EC 6.2.1.2, 6.2.1.3
   ATP + CoA + fa12 → PPi + AMP + fa12coa  (cytosol)
   Genes: KMAKEL_13825

28. FACOAL170(ISO), EC 6.2.1.2, 6.2.1.3
   ATP + CoA + fa11 → PPi + AMP + fa11coa  (cytosol)
   Genes: KMAKEL_13825

29. acyl-coenzyme A ligase, EC 6.2.1.2, 6.2.1.3
   ATP + CoA + Myristic acid → PPi + H+ + AMP + Myristoyl-CoA  (cytosol)
   Genes: KMAKEL_13825

30. fatty-acid-CoA ligase (decanoate transport via vectoral Co-A coupling), EC 6.2.1.2, 6.2.1.3
   ATP [cytosol] + CoA [cytosol] + H+ [extracellular space] + Decanoate [extracellular space] → PPi [cytosol] + 2 H+ [cytosol] + AMP [cytosol] + Decanoyl-CoA [cytosol]
   Genes: KMAKEL_13825

31. fatty-acid-CoA ligase (dodecanoate transport via vectoral Co-A coupling), EC 6.2.1.2, 6.2.1.3
   ATP [cytosol] + CoA [cytosol] + H+ [extracellular space] + ddca [extracellular space] → PPi [cytosol] + 2 H+ [cytosol] + AMP [cytosol] + Lauroyl-CoA [cytosol]
   Genes: KMAKEL_13825

32. fatty-acid-CoA ligase (tetradecanoate transport via vectoral Co-A coupling), EC 6.2.1.2, 6.2.1.3
   ATP [cytosol] + CoA [cytosol] + H+ [extracellular space] + Myristic acid [extracellular space] → PPi [cytosol] + 2 H+ [cytosol] + AMP [cytosol] + Myristoyl-CoA [cytosol]
   Genes: KMAKEL_13825

33. fatty-acid-CoA ligase (tetradecenoate transport via vectoral Co-A coupling), EC 6.2.1.2, 6.2.1.3
   ATP [cytosol] + CoA [cytosol] + H+ [extracellular space] + tetradecenoate [extracellular space] → PPi [cytosol] + H+ [cytosol] + AMP [cytosol] + Tetradecenoyl-CoA [cytosol]
   Genes: KMAKEL_13825

34. fatty-acid-CoA ligase (hexadecanoate transport via vectoral Co-A coupling), EC 6.2.1.2, 6.2.1.3
   ATP [cytosol] + CoA [cytosol] + H+ [extracellular space] + Palmitate [extracellular space] → PPi [cytosol] + 2 H+ [cytosol] + AMP [cytosol] + Palmitoyl-CoA [cytosol]
   Genes: KMAKEL_13825

35. fatty-acid-CoA ligase (hexadecenoate transport via vectoral Co-A coupling), EC 6.2.1.2, 6.2.1.3
   ATP [cytosol] + CoA [cytosol] + H+ [extracellular space] + hexadecenoate [extracellular space] → PPi [cytosol] + H+ [cytosol] + AMP [cytosol] + Hexadecenoyl-CoA [cytosol]
   Genes: KMAKEL_13825

36. fatty-acid-CoA ligase (octadecanoate transport via vectoral Co-A coupling), EC 6.2.1.2, 6.2.1.3
   ATP [cytosol] + CoA [cytosol] + H+ [extracellular space] + ocdca [extracellular space] → PPi [cytosol] + 2 H+ [cytosol] + AMP [cytosol] + strcoa [cytosol]
   Genes: KMAKEL_13825

37. fatty-acid-CoA ligase (octadecenoate transport via vectoral Co-A coupling), EC 6.2.1.2, 6.2.1.3
   ATP [cytosol] + CoA [cytosol] + H+ [extracellular space] + octadecenoate [extracellular space] → PPi [cytosol] + H+ [cytosol] + AMP [cytosol] + Octadecenoyl-CoA [cytosol]
   Genes: KMAKEL_13825

38. fatty-acid-CoA ligase (hexanoate transport via vectoral Co-A coupling), EC 6.2.1.2, 6.2.1.3
   ATP [cytosol] + CoA [cytosol] + H+ [extracellular space] + Hexanoate [extracellular space] → PPi [cytosol] + 2 H+ [cytosol] + AMP [cytosol] + Hexanoyl-CoA [cytosol]
   Genes: KMAKEL_13825

39. fatty-acid-CoA ligase (octanoate transport via vectoral Co-A coupling), EC 6.2.1.2, 6.2.1.3
   ATP [cytosol] + CoA [cytosol] + H+ [extracellular space] + octanoate [extracellular space] → PPi [cytosol] + 2 H+ [cytosol] + AMP [cytosol] + Octanoyl-CoA [cytosol]
   Genes: KMAKEL_13825

40. fatty-acid--CoA ligase (octadecynoate), EC 6.2.1.2, 6.2.1.3
   ATP + CoA + octadecynoate → PPi + AMP + Octadecynoyl-CoA  (cytosol)
   Genes: KMAKEL_13825

41. acyl-coenzyme A ligase, EC 6.2.1.2, 6.2.1.3
   ATP + CoA + ocdca → PPi + H+ + AMP + strcoa  (cytosol)
   Genes: KMAKEL_13825
   MetaNetX MNXR99164

42. acyl-coenzyme A ligase, EC 6.2.1.2, 6.2.1.3
   ATP + CoA + ddca → PPi + H+ + AMP + Lauroyl-CoA  (cytosol)
   Genes: KMAKEL_13825
   MetaNetX MNXR120051

43. fatty-acid--CoA ligase (decanoate), peroxisomal, EC 6.2.1.2, 6.2.1.3
   ATP + CoA + Decanoate → PPi + H+ + AMP + Decanoyl-CoA  (cytosol)
   Genes: KMAKEL_13825
   MetaNetX MNXR118203

44. 1-octanal dehydrogenase (NAD+), EC 1.2.1.3, 1.1.1.70
   H2O + NAD + octanal ⇌ 2 H+ + NADH + octanoate  (cytosol)
   Genes: KMAKEL_18435
   MetaNetX MNXR95760

45. octanoyl-CoA ligase, EC 6.2.1.2, 6.2.1.3
   ATP + CoA + octanoate → PPi + H+ + AMP + Octanoyl-CoA  (cytosol)
   Genes: KMAKEL_13825
   MetaNetX MNXR99205

46. fatty aldehyde dehydrogenase, EC 1.2.1.3, 1.1.1.70
   H2O + NAD + 1-Octanal ⇌ 2 H+ + NADH + octanoate  (cytosol)
   Genes: KMAKEL_18435

47. fatty-acid--CoA ligase (Iso-C16:1), EC 6.2.1.2, 6.2.1.3
   ATP + CoA + Fatty acid (Iso-C16:1) ⇌ PPi + H+ + AMP + Iso-C16:1 CoA  (cytosol)
   Genes: KMAKEL_13825

48. fatty-acid--CoA ligase (anteiso-C17:1), EC 6.2.1.2, 6.2.1.3
   ATP + CoA + Fatty acid (Anteiso-C17:1) ⇌ PPi + H+ + AMP + Anteiso-C17:1 CoA  (cytosol)
   Genes: KMAKEL_13825

49. fatty-acid--CoA ligase (Iso-C17:1), EC 6.2.1.2, 6.2.1.3
   ATP + CoA + Fatty acid (Iso-C17:1) ⇌ PPi + H+ + AMP + Iso-C17:1 CoA  (cytosol)
   Genes: KMAKEL_13825

50. fatty-acid--CoA ligase (Iso-C14:0), EC 6.2.1.2, 6.2.1.3
   ATP + CoA + fa1 → PPi + AMP + Iso-C14:0 CoA  (cytosol)
   Genes: KMAKEL_13825

51. fatty-acid--CoA ligase (anteiso-C15:0), EC 6.2.1.2, 6.2.1.3
   ATP + CoA + fa4 → PPi + AMP + Anteiso-C15:0 CoA  (cytosol)
   Genes: KMAKEL_13825

52. fatty-acid--CoA ligase (Iso-C15:0), EC 6.2.1.2, 6.2.1.3
   ATP + CoA + fa3 → PPi + AMP + Iso-C15:0 CoA  (cytosol)
   Genes: KMAKEL_13825

53. fatty-acid--CoA ligase (Iso-C16:0), EC 6.2.1.2, 6.2.1.3
   ATP + CoA + fa6 → PPi + AMP + Iso-C16:0 CoA  (cytosol)
   Genes: KMAKEL_13825

54. fatty-acid--CoA ligase (Iso-C17:0), EC 6.2.1.2, 6.2.1.3
   ATP + CoA + fa11 → PPi + AMP + Iso-C17:0 CoA  (cytosol)
   Genes: KMAKEL_13825

55. acyl coa transferase (c18:1(c9)), EC 6.2.1.2, 6.2.1.3
   ATP + CoA + Oleate → PPi + H+ + AMP + cis-octadec-9-enoyl-coa  (cytosol)
   Genes: KMAKEL_13825
   MetaNetX MNXR122919

56. aldehyde dehydrogenase, putative / antiquitin, putative, EC 1.2.1.3, 1.1.1.70
   H2O + NADP + Acetaldehyde → 2 H+ + NADPH + Acetate  (cytosol)
   Genes: KMAKEL_18435

57. 3-Butyn-1-al:NAD+ oxidoreductase, EC 1.2.1.3, 1.1.1.70
   H2O + NAD + 3-Butyn-1-al ⇌ 2 H+ + NADH + 3-Butynoate  (cytosol)
   Genes: KMAKEL_18435

Genes: KMAKEL_18435, KMAKEL_13825

Subsystem: ceramide degradation by alpha-oxidation